A KEGG organism pathway
Organism: Streptomyces xiamenensis (Prokaryotes > Bacteria > Actinomycetota > Streptomyces) (part 1 of 3)
Genes are placed on KEGG's reference pathway by orthology. The organism may not use every step.

Reaction sequence 1
1) Pyruvate <=> (S)-2-Acetolactate. (S)-2-Acetolactate + CO2 <=> 2 Pyruvate (R00226, EC 2.2.1.6). Catalysed by acetolactate synthase I/II/III large subunit: SXIM_16530, SXIM_30450, SXIM_43300; acetolactate synthase I/III small subunit: SXIM_43310.
2) (S)-2-Acetolactate <=> 3-Hydroxy-3-methyl-2-oxobutanoic acid (R05071, EC 1.1.1.86). Catalysed by ketol-acid reductoisomerase: SXIM_43320.
3) 3-Hydroxy-3-methyl-2-oxobutanoic acid <=> (R)-2,3-Dihydroxy-3-methylbutanoate. (R)-2,3-Dihydroxy-3-methylbutanoate + NADP+ <=> 3-Hydroxy-3-methyl-2-oxobutanoic acid + NADPH + H+ (R04440, EC 1.1.1.86). Catalysed by ketol-acid reductoisomerase: SXIM_43320.
Alternative to steps 2-3: (S)-2-Acetolactate => (R)-2,3-Dihydroxy-3-methylbutanoate. (R)-2,3-Dihydroxy-3-methylbutanoate + NADP+ <=> (S)-2-Acetolactate + NADPH + H+ (R04439, EC 1.1.1.86). Catalysed by ketol-acid reductoisomerase: SXIM_43320.
4) (R)-2,3-Dihydroxy-3-methylbutanoate <=> 3-Methyl-2-oxobutanoic acid. (R)-2,3-Dihydroxy-3-methylbutanoate <=> 3-Methyl-2-oxobutanoic acid + H2O (R04441, EC 4.2.1.9). Catalysed by dihydroxy-acid dehydratase: SXIM_22540.
5) 3-Methyl-2-oxobutanoic acid <=> L-Valine. L-Valine + 2-Oxoglutarate <=> 3-Methyl-2-oxobutanoic acid + L-Glutamate (R01214, EC 2.6.1.42). Catalysed by branched-chain amino acid aminotransferase: SXIM_03920, SXIM_43430.
6) New starting compound: 2-Oxobutanoate <=> (S)-2-Aceto-2-hydroxybutanoate. Pyruvate + 2-Oxobutanoate <=> (S)-2-Aceto-2-hydroxybutanoate + CO2 (R08648, EC 2.2.1.6). Catalysed by acetolactate synthase I/II/III large subunit: SXIM_16530, SXIM_30450, SXIM_43300; acetolactate synthase I/III small subunit: SXIM_43310.
7) (S)-2-Aceto-2-hydroxybutanoate <=> (R)-3-Hydroxy-3-methyl-2-oxopentanoate (R05069, EC 1.1.1.86). Catalysed by ketol-acid reductoisomerase: SXIM_43320.
8) (R)-3-Hydroxy-3-methyl-2-oxopentanoate <=> (R)-2,3-Dihydroxy-3-methylpentanoate. (R)-2,3-Dihydroxy-3-methylpentanoate + NADP+ <=> (R)-3-Hydroxy-3-methyl-2-oxopentanoate + NADPH + H+ (R05068, EC 1.1.1.86). Catalysed by ketol-acid reductoisomerase: SXIM_43320.
9) (R)-2,3-Dihydroxy-3-methylpentanoate <=> (S)-3-Methyl-2-oxopentanoic acid. (R)-2,3-Dihydroxy-3-methylpentanoate <=> (S)-3-Methyl-2-oxopentanoic acid + H2O (R05070, EC 4.2.1.9). Catalysed by dihydroxy-acid dehydratase: SXIM_22540.
10) (S)-3-Methyl-2-oxopentanoic acid <=> L-Isoleucine. L-Isoleucine + 2-Oxoglutarate <=> (S)-3-Methyl-2-oxopentanoic acid + L-Glutamate (R02199, EC 2.6.1.42). Catalysed by branched-chain amino acid aminotransferase: SXIM_03920, SXIM_43430.

Reaction sequence 2
1) 5-Phospho-alpha-D-ribose 1-diphosphate <=> 1-(5-Phospho-D-ribosyl)-ATP. 1-(5-Phospho-D-ribosyl)-ATP + Diphosphate <=> ATP + 5-Phospho-alpha-D-ribose 1-diphosphate (R01071, EC 2.4.2.17). Catalysed by ATP phosphoribosyltransferase: SXIM_03120.
2) 1-(5-Phospho-D-ribosyl)-ATP <=> Phosphoribosyl-AMP. 1-(5-Phospho-D-ribosyl)-ATP + H2O <=> Phosphoribosyl-AMP + Diphosphate (R04035, EC 3.6.1.31). Catalysed by phosphoribosyl-ATP pyrophosphohydrolase: SXIM_03130.
3) Phosphoribosyl-AMP <=> 5-(5-Phospho-D-ribosylaminoformimino)-1-(5-phosphoribosyl)-imidazole-4-carboxamide. Phosphoribosyl-AMP + H2O <=> 5-(5-Phospho-D-ribosylaminoformimino)-1-(5-phosphoribosyl)-imidazole-4-carboxamide (R04037, EC 3.5.4.19). Catalysed by phosphoribosyl-AMP cyclohydrolase: SXIM_09690.
4) 5-(5-Phospho-D-ribosylaminoformimino)-1-(5-phosphoribosyl)-imidazole-4-carboxamide <=> N-(5'-Phospho-D-1'-ribulosylformimino)-5-amino-1-(5''-phospho-D-ribosyl)-4-imidazolecarboxamide (R04640, EC 5.3.1.16). Catalysed by phosphoribosyl isomerase A: SXIM_09910.
5) N-(5'-Phospho-D-1'-ribulosylformimino)-5-amino-1-(5''-phospho-D-ribosyl)-4-imidazolecarboxamide <=> D-erythro-1-(Imidazol-4-yl)glycerol 3-phosphate. N-(5'-Phospho-D-1'-ribulosylformimino)-5-amino-1-(5''-phospho-D-ribosyl)-4-imidazolecarboxamide + L-Glutamine <=> D-erythro-1-(Imidazol-4-yl)glycerol 3-phosphate + 1-(5'-Phosphoribosyl)-5-amino-4-imidazolecarboxamide + L-Glutamate (R04558, EC 4.3.2.10). Catalysed by imidazole glycerol-phosphate synthase subunit HisF: SXIM_09890; imidazole glycerol-phosphate synthase subunit HisH: SXIM_09920.
6) D-erythro-1-(Imidazol-4-yl)glycerol 3-phosphate <=> 3-(Imidazol-4-yl)-2-oxopropyl phosphate. D-erythro-1-(Imidazol-4-yl)glycerol 3-phosphate <=> 3-(Imidazol-4-yl)-2-oxopropyl phosphate + H2O (R03457, EC 4.2.1.19). Catalysed by imidazoleglycerol-phosphate dehydratase: SXIM_09940.
7) 3-(Imidazol-4-yl)-2-oxopropyl phosphate <=> L-Histidinol phosphate. L-Histidinol phosphate + 2-Oxoglutarate <=> 3-(Imidazol-4-yl)-2-oxopropyl phosphate + L-Glutamate (R03243, EC 2.6.1.9). Catalysed by histidinol-phosphate aminotransferase: SXIM_09950, SXIM_16460, SXIM_26230.
8) L-Histidinol phosphate <=> L-Histidinol. L-Histidinol phosphate + H2O <=> L-Histidinol + Orthophosphate (R03013, EC 3.1.3.15). Catalysed by histidinol-phosphatase: SXIM_38240.
9) L-Histidinol <=> L-Histidinal. L-Histidinol + NAD+ <=> L-Histidinal + NADH + H+ (R03012, EC 1.1.1.23). Catalysed by histidinol dehydrogenase: SXIM_09960.
10) L-Histidinal <=> L-Histidine. L-Histidinal + H2O + NAD+ <=> L-Histidine + NADH + H+ (R01163, EC 1.1.1.23). Catalysed by histidinol dehydrogenase: SXIM_09960.

Reaction sequence 3
1) D-Glyceraldehyde 3-phosphate + Pyruvate <=> 1-Deoxy-D-xylulose 5-phosphate. Pyruvate + D-Glyceraldehyde 3-phosphate <=> 1-Deoxy-D-xylulose 5-phosphate + CO2 (R05636, EC 2.2.1.7). Catalysed by 1-deoxy-D-xylulose-5-phosphate synthase: SXIM_06200, SXIM_46470.
2) 1-Deoxy-D-xylulose 5-phosphate <=> 2-C-Methyl-D-erythritol 4-phosphate. 2-C-Methyl-D-erythritol 4-phosphate + NADP+ <=> 1-Deoxy-D-xylulose 5-phosphate + NADPH + H+ (R05688, EC 1.1.1.267). Catalysed by 1-deoxy-D-xylulose-5-phosphate reductoisomerase: SXIM_44580.
3) 2-C-Methyl-D-erythritol 4-phosphate <=> 4-(Cytidine 5'-diphospho)-2-C-methyl-D-erythritol. 2-C-Methyl-D-erythritol 4-phosphate + CTP <=> 4-(Cytidine 5'-diphospho)-2-C-methyl-D-erythritol + Diphosphate (R05633, EC 2.7.7.60). Catalysed by 2-C-methyl-D-erythritol 4-phosphate cytidylyltransferase: SXIM_31280.
4) 4-(Cytidine 5'-diphospho)-2-C-methyl-D-erythritol <=> 2-Phospho-4-(cytidine 5'-diphospho)-2-C-methyl-D-erythritol. 4-(Cytidine 5'-diphospho)-2-C-methyl-D-erythritol + ATP <=> 2-Phospho-4-(cytidine 5'-diphospho)-2-C-methyl-D-erythritol + ADP (R05634, EC 2.7.1.148). Catalysed by 4-diphosphocytidyl-2-C-methyl-D-erythritol kinase: SXIM_19440.
5) 2-Phospho-4-(cytidine 5'-diphospho)-2-C-methyl-D-erythritol <=> 2-C-Methyl-D-erythritol 2,4-cyclodiphosphate. 2-Phospho-4-(cytidine 5'-diphospho)-2-C-methyl-D-erythritol <=> 2-C-Methyl-D-erythritol 2,4-cyclodiphosphate + CMP (R05637, EC 4.6.1.12). Catalysed by 2-C-methyl-D-erythritol 2,4-cyclodiphosphate synthase: SXIM_31290.
6) 2-C-Methyl-D-erythritol 2,4-cyclodiphosphate <=> 1-Hydroxy-2-methyl-2-butenyl 4-diphosphate. 2-C-Methyl-D-erythritol 2,4-cyclodiphosphate + 2 Reduced ferredoxin <=> 1-Hydroxy-2-methyl-2-butenyl 4-diphosphate + H2O + 2 Oxidized ferredoxin (R08689, EC 1.17.7.1). Catalysed by (E)-4-hydroxy-3-methylbut-2-enyl-diphosphate synthase: SXIM_06210, SXIM_44600. Alternatively: 1-Hydroxy-2-methyl-2-butenyl 4-diphosphate + H2O + Oxidized flavodoxin <=> 2-C-Methyl-D-erythritol 2,4-cyclodiphosphate + Reduced flavodoxin (R10859, EC 1.17.7.3). Catalysed by (E)-4-hydroxy-3-methylbut-2-enyl-diphosphate synthase: SXIM_06210, SXIM_44600.
7) 1-Hydroxy-2-methyl-2-butenyl 4-diphosphate <=> Isopentenyl diphosphate. 1-Hydroxy-2-methyl-2-butenyl 4-diphosphate + 2 Reduced ferredoxin + 2 H+ <=> Isopentenyl diphosphate + 2 Oxidized ferredoxin + H2O (R05884, EC 1.17.7.4). Catalysed by 4-hydroxy-3-methylbut-2-en-1-yl diphosphate reductase: SXIM_06190, SXIM_36680.
8) Isopentenyl diphosphate <=> Dimethylallyl diphosphate (R01123, EC 5.3.3.2). Catalysed by isopentenyl-diphosphate Delta-isomerase: SXIM_50360.

Reaction sequence 4 (genes listed for only part of it)
1) Malonyl-CoA <=> 3,5,7,9,11,13,15-Heptaoxo-hexadecanoyl-[acp]. 8 Malonyl-CoA + Acyl-carrier protein <=> 3,5,7,9,11,13,15-Heptaoxo-hexadecanoyl-[acp] + 8 CO2 + 8 CoA (R09258, EC 2.3.1.-). Catalysed by minimal PKS ketosynthase (KS/KS alpha): SXIM_35610; minimal PKS chain-length factor (CLF/KS beta): SXIM_35600; minimal PKS acyl carrier protein: SXIM_35580, SXIM_35680.
2) 3,5,7,9,11,13,15-Heptaoxo-hexadecanoyl-[acp] <=> 7,9,12-Octaketide intermediate 1 (R09259). Catalysed by minimal PKS ketosynthase (KS/KS alpha): SXIM_35610; minimal PKS chain-length factor (CLF/KS beta): SXIM_35600; minimal PKS acyl carrier protein: SXIM_35580, SXIM_35680.
3) 7,9,12-Octaketide intermediate 1 <=> 7,9,12-Octaketide intermediate 2. 7,9,12-Octaketide intermediate 1 + NADPH + H+ <=> 7,9,12-Octaketide intermediate 2 + NADP+ (R09262, EC 1.1.1.-). Catalysed by ketoreductase: SXIM_35690.
4) 7,9,12-Octaketide intermediate 2 <=> 7,9,12-Octaketide intermediate 3. 7,9,12-Octaketide intermediate 2 <=> 7,9,12-Octaketide intermediate 3 + 2 H2O (R09265, EC 4.2.1.-). Catalysed by aromatase: SXIM_36040.
5) 7,9,12-Octaketide intermediate 3 <=> Octaketide bicyclic intermediate. 7,9,12-Octaketide intermediate 3 <=> Octaketide bicyclic intermediate + H2O (R09305, EC 4.-.-.-). Catalysed by cyclase: SXIM_53910.
6) From the substrate of step 1: Malonamoyl-[acyl-carrier protein] + Malonyl-CoA <=> 18-Carbamoyl-3,5,7,9,11,13,15,17-octaoxooctadecanoyl-[acp]. Malonamoyl-[acyl-carrier protein] + 8 Malonyl-CoA <=> 18-Carbamoyl-3,5,7,9,11,13,15,17-octaoxooctadecanoyl-[acp] + 8 CO2 + 8 CoA (R11516, EC 2.3.1.260). Catalysed by minimal PKS ketosynthase (KS/KS alpha): SXIM_35610; minimal PKS chain-length factor (CLF/KS beta): SXIM_35600; minimal PKS acyl carrier protein: SXIM_35580, SXIM_35680.
7) 18-Carbamoyl-3,5,7,9,11,13,15,17-octaoxooctadecanoyl-[acp] <=> C-9 Reduced nonaketamide. 18-Carbamoyl-3,5,7,9,11,13,15,17-octaoxooctadecanoyl-[acp] + NADPH + H+ <=> C-9 Reduced nonaketamide + NADP+ (R06642, EC 1.1.1.-). Catalysed by ketoreductase: SXIM_35690.
8) C-9 Reduced nonaketamide <=> Nonaketamide monocyclic intermediate. Reaction R09187. No gene is listed for this step.
9) Nonaketamide monocyclic intermediate <=> Nonaketamide tricyclic intermediate. Reaction R09188. No gene is listed for this step.
10) From the substrate of step 6: Malonyl-CoA <=> 3,5,7,9,11,13,15,17,19-Nonaoxo-eicosanoyl-[acp]. 10 Malonyl-CoA + Acyl-carrier protein <=> 3,5,7,9,11,13,15,17,19-Nonaoxo-eicosanoyl-[acp] + 10 CO2 + 10 CoA (R06643, EC 2.3.1.235, 2.3.1.-). Catalysed by minimal PKS ketosynthase (KS/KS alpha): SXIM_35610; minimal PKS chain-length factor (CLF/KS beta): SXIM_35600; minimal PKS acyl carrier protein: SXIM_35580, SXIM_35680.
11) 3,5,7,9,11,13,15,17,19-Nonaoxo-eicosanoyl-[acp] => 7,9,12-Decaketide intermediate 1. Reaction R09260. No gene is listed for this step.
12) 7,9,12-Decaketide intermediate 1 <=> 7,9,12-Decaketide intermediate 2. 7,9,12-Decaketide intermediate 1 + NADPH + H+ <=> 7,9,12-Decaketide intermediate 2 + NADP+ (R09263, EC 1.1.1.-). Catalysed by ketoreductase: SXIM_35690.
13) 7,9,12-Decaketide intermediate 2 <=> 7,9,12-Decaketide intermediate 3. Reaction R09266. No gene is listed for this step.
14) 7,9,12-Decaketide intermediate 3 <=> Deoxynogalonate. Reaction R09325. No gene is listed for this step.
15) From the product of step 10: 3,5,7,9,11,13,15,17,19-Nonaoxo-eicosanoyl-[acp] <=> 7,12-Decaketide intermediate 1. Reaction R09268. No gene is listed for this step.
16) 7,12-Decaketide intermediate 1 <=> Decaketide tricyclic intermediate. Reaction R09350. No gene is listed for this step.
17) From the product of step 10: 3,5,7,9,11,13,15,17,19-Nonaoxo-eicosanoyl-[acp] <=> 9,14-Decaketide intermediate 1. Reaction R09269. No gene is listed for this step.

Reaction sequence 5
1) L-Glutamyl-tRNA(Glu) <=> (S)-4-Amino-5-oxopentanoate. L-Glutamyl-tRNA(Glu) + NADPH + H+ <=> (S)-4-Amino-5-oxopentanoate + tRNA(Glu) + NADP+ (R04109, EC 1.2.1.70). Catalysed by glutamyl-tRNA reductase: SXIM_29890.
2) (S)-4-Amino-5-oxopentanoate <=> 5-Aminolevulinate. 5-Aminolevulinate <=> (S)-4-Amino-5-oxopentanoate (R02272, EC 5.4.3.8). Catalysed by glutamate-1-semialdehyde 2,1-aminomutase: SXIM_30050.
3) 5-Aminolevulinate <=> Porphobilinogen. 2 5-Aminolevulinate <=> Porphobilinogen + 2 H2O (R00036, EC 4.2.1.24). Catalysed by porphobilinogen synthase: SXIM_29920.
4) Porphobilinogen <=> Hydroxymethylbilane. 4 Porphobilinogen + H2O <=> Hydroxymethylbilane + 4 Ammonia (R00084, EC 2.5.1.61). Catalysed by hydroxymethylbilane synthase: SXIM_29900.
5) Hydroxymethylbilane <=> Uroporphyrinogen III. Hydroxymethylbilane <=> Uroporphyrinogen III + H2O (R03165, EC 4.2.1.75). Catalysed by uroporphyrinogen-III synthase: SXIM_38650; uroporphyrinogen III methyltransferase / synthase: SXIM_29910.
6) Uroporphyrinogen III <=> Precorrin 2. 2 S-Adenosyl-L-methionine + Uroporphyrinogen III <=> 2 S-Adenosyl-L-homocysteine + Precorrin 2 (R03194, EC 2.1.1.107). Catalysed by uroporphyrin-III C-methyltransferase / precorrin-2 dehydrogenase / sirohydrochlorin ferrochelatase: SXIM_03970; uroporphyrinogen III methyltransferase / synthase: SXIM_29910.
7) Precorrin 2 <=> Sirohydrochlorin. Precorrin 2 + NAD+ <=> Sirohydrochlorin + NADH + H+ (R03947, EC 1.3.1.76). Catalysed by uroporphyrin-III C-methyltransferase / precorrin-2 dehydrogenase / sirohydrochlorin ferrochelatase: SXIM_03970.
8) Sirohydrochlorin <=> Siroheme. Siroheme + 2 H+ <=> Fe2+ + Sirohydrochlorin (R02864, EC 4.99.1.4). Catalysed by uroporphyrin-III C-methyltransferase / precorrin-2 dehydrogenase / sirohydrochlorin ferrochelatase: SXIM_03970.

Reaction sequence 6
1) Chorismate <=> Anthranilate. Chorismate + Ammonia <=> Anthranilate + Pyruvate + H2O (R00985, EC 4.1.3.27). Catalysed by anthranilate synthase component I: SXIM_09680, SXIM_24640; anthranilate synthase component II: SXIM_24650. Alternatively: Chorismate + L-Glutamine <=> Anthranilate + Pyruvate + L-Glutamate (R00986, EC 4.1.3.27). Catalysed by anthranilate synthase component I: SXIM_09680, SXIM_24640; anthranilate synthase component II: SXIM_24650.
2) Anthranilate <=> N-(5-Phospho-D-ribosyl)anthranilate. N-(5-Phospho-D-ribosyl)anthranilate + Diphosphate <=> Anthranilate + 5-Phospho-alpha-D-ribose 1-diphosphate (R01073, EC 2.4.2.18). Catalysed by anthranilate phosphoribosyltransferase: SXIM_10770, SXIM_24670.
3) N-(5-Phospho-D-ribosyl)anthranilate <=> 1-(2-Carboxyphenylamino)-1-deoxy-D-ribulose 5-phosphate (R03509, EC 5.3.1.24). Catalysed by phosphoribosyl isomerase A: SXIM_09910.
4) 1-(2-Carboxyphenylamino)-1-deoxy-D-ribulose 5-phosphate <=> Indoleglycerol phosphate. 1-(2-Carboxyphenylamino)-1-deoxy-D-ribulose 5-phosphate <=> Indoleglycerol phosphate + CO2 + H2O (R03508, EC 4.1.1.48). Catalysed by indole-3-glycerol phosphate synthase: SXIM_09640, SXIM_24680.
5) Indoleglycerol phosphate <=> L-Tryptophan. L-Serine + Indoleglycerol phosphate <=> L-Tryptophan + D-Glyceraldehyde 3-phosphate + H2O (R02722, EC 4.2.1.20). Catalysed by tryptophan synthase alpha chain: SXIM_09610; tryptophan synthase beta chain: SXIM_09620.

Reaction sequence 7
1) Acetyl-CoA + Oxaloacetate <=> Citrate. Citrate + CoA <=> Acetyl-CoA + H2O + Oxaloacetate (R00351, EC 2.3.3.1). Catalysed by citrate synthase: SXIM_17400, SXIM_49770.
2) Citrate <=> cis-Aconitate. Citrate <=> cis-Aconitate + H2O (R01325, EC 4.2.1.3). Catalysed by aconitate hydratase: SXIM_46390.
3) cis-Aconitate <=> Isocitrate. Isocitrate <=> cis-Aconitate + H2O (R01900, EC 4.2.1.3). Catalysed by aconitate hydratase: SXIM_46390.
4) Isocitrate <=> Glyoxylate. Isocitrate <=> Succinate + Glyoxylate (R00479, EC 4.1.3.1). Catalysed by isocitrate/methylisocitrate lyase: SXIM_51230.
5) Acetyl-CoA + Glyoxylate <=> (S)-Malate. (S)-Malate + CoA <=> Acetyl-CoA + H2O + Glyoxylate (R00472, EC 2.3.3.9). Catalysed by malate synthase: SXIM_47170.
6) (S)-Malate <=> Oxaloacetate. (S)-Malate + NAD+ <=> Oxaloacetate + NADH + H+ (R00342, EC 1.1.1.37). Catalysed by malate dehydrogenase: SXIM_34080.

Reaction sequence 8
1) L-Aspartate <=> 4-Phospho-L-aspartate. ATP + L-Aspartate <=> ADP + 4-Phospho-L-aspartate (R00480, EC 2.7.2.4). Catalysed by aspartate kinase: SXIM_24950.
2) 4-Phospho-L-aspartate <=> L-Aspartate 4-semialdehyde. L-Aspartate 4-semialdehyde + Orthophosphate + NADP+ <=> 4-Phospho-L-aspartate + NADPH + H+ (R02291, EC 1.2.1.11). Catalysed by aspartate-semialdehyde dehydrogenase: SXIM_07430.
3) L-Aspartate 4-semialdehyde <=> L-Homoserine. L-Homoserine + NAD+ <=> L-Aspartate 4-semialdehyde + NADH + H+ (R01773, EC 1.1.1.3). Catalysed by homoserine dehydrogenase: SXIM_41250. Alternatively: L-Homoserine + NADP+ <=> L-Aspartate 4-semialdehyde + NADPH + H+ (R01775, EC 1.1.1.3). Catalysed by homoserine dehydrogenase: SXIM_41250.
4) L-Homoserine <=> O-Phospho-L-homoserine. ATP + L-Homoserine <=> ADP + O-Phospho-L-homoserine (R01771, EC 2.7.1.39). Catalysed by homoserine kinase: SXIM_41270.
5) O-Phospho-L-homoserine <=> L-Threonine. O-Phospho-L-homoserine + H2O <=> L-Threonine + Orthophosphate (R01466, EC 4.2.3.1). Catalysed by threonine synthase: SXIM_31690, SXIM_41260, SXIM_54000.

Reaction sequence 9
1) Ammonia <=> L-Glutamine. ATP + L-Glutamate + Ammonia <=> ADP + Orthophosphate + L-Glutamine (R00253, EC 6.3.1.2). Catalysed by glutamine synthetase: SXIM_04560, SXIM_11290, SXIM_11340, SXIM_11480, SXIM_36110.
2) L-Glutamine <=> Carbamoyl phosphate. 2 ATP + L-Glutamine + HCO3- + H2O <=> 2 ADP + Orthophosphate + L-Glutamate + Carbamoyl phosphate (R00575, EC 6.3.5.5). Catalysed by carbamoyl-phosphate synthase large subunit: SXIM_03390; carbamoyl-phosphate synthase small subunit: SXIM_03400.
3) Carbamoyl phosphate <=> L-Citrulline. Carbamoyl phosphate + L-Ornithine <=> Orthophosphate + L-Citrulline (R01398, EC 2.1.3.3). Catalysed by ornithine carbamoyltransferase: SXIM_46180.
4) L-Citrulline <=> N-(L-Arginino)succinate. ATP + L-Citrulline + L-Aspartate <=> AMP + Diphosphate + N-(L-Arginino)succinate (R01954, EC 6.3.4.5). Catalysed by argininosuccinate synthase: SXIM_53510.
5) N-(L-Arginino)succinate <=> L-Arginine. N-(L-Arginino)succinate <=> Fumarate + L-Arginine (R01086, EC 4.3.2.1). Catalysed by argininosuccinate lyase: SXIM_04160, SXIM_52650.
6) L-Arginine <=> CO2 + Ammonia. L-Arginine + 2 H2O <=> L-Ornithine + CO2 + 2 Ammonia (R13308, EC 3.5.3.27). Catalysed by arginine dihydrolase: SXIM_53270.

Reaction sequence 10
1) L-Valine <=> 3-Methyl-2-oxobutanoic acid. Reaction R01214 (SXIM_03920, SXIM_43430), as in step 5 of reaction sequence 1.
2) 3-Methyl-2-oxobutanoic acid <=> 2-Dehydropantoate. 5,10-Methylenetetrahydrofolate + 3-Methyl-2-oxobutanoic acid + H2O <=> Tetrahydrofolate + 2-Dehydropantoate (R01226, EC 2.1.2.11). Catalysed by 3-methyl-2-oxobutanoate hydroxymethyltransferase: SXIM_11580.
3) 2-Dehydropantoate <=> (R)-Pantoate. (R)-Pantoate + NADP+ <=> 2-Dehydropantoate + NADPH + H+ (R02472, EC 1.1.1.169). Catalysed by 2-dehydropantoate 2-reductase: SXIM_28130.
4) New starting compound: L-Aspartate <=> beta-Alanine. L-Aspartate <=> beta-Alanine + CO2 (R00489, EC 4.1.1.11, 4.1.1.15). Catalysed by aspartate 1-decarboxylase: SXIM_45510; glutamate decarboxylase: SXIM_28140.
5) (R)-Pantoate + beta-Alanine <=> Pantothenate. ATP + (R)-Pantoate + beta-Alanine <=> AMP + Diphosphate + Pantothenate (R02473, EC 6.3.2.1). Catalysed by pantoate--beta-alanine ligase: SXIM_22850.

Reaction sequence 11
1) 3-Methyl-2-oxobutanoic acid + Acetyl-CoA <=> alpha-Isopropylmalate. alpha-Isopropylmalate + CoA <=> Acetyl-CoA + 3-Methyl-2-oxobutanoic acid + H2O (R01213, EC 2.3.3.13). Catalysed by 2-isopropylmalate synthase: SXIM_14780, SXIM_43450.
2) alpha-Isopropylmalate <=> (2R,3S)-3-Isopropylmalate. alpha-Isopropylmalate <=> 2-Isopropylmaleate + H2O (R03968, EC 4.2.1.33). Catalysed by 3-isopropylmalate/(R)-2-methylmalate dehydratase large subunit: SXIM_43660; 3-isopropylmalate/(R)-2-methylmalate dehydratase small subunit: SXIM_43680. Then: (2R,3S)-3-Isopropylmalate <=> 2-Isopropylmaleate + H2O (R04001, EC 4.2.1.33). Catalysed by 3-isopropylmalate/(R)-2-methylmalate dehydratase large subunit: SXIM_43660; 3-isopropylmalate/(R)-2-methylmalate dehydratase small subunit: SXIM_43680.
3) (2R,3S)-3-Isopropylmalate => 4-Methyl-2-oxopentanoate. (2R,3S)-3-Isopropylmalate + NAD+ <=> (2S)-2-Isopropyl-3-oxosuccinate + NADH + H+ (R04426, EC 1.1.1.85). Catalysed by 3-isopropylmalate dehydrogenase: SXIM_43420. Then: 4-Methyl-2-oxopentanoate + CO2 <=> (2S)-2-Isopropyl-3-oxosuccinate (R01652). Non-enzymatic.

Reaction sequence 12
1) Dimethylallyl diphosphate + Isopentenyl diphosphate <=> Geranyl diphosphate. Dimethylallyl diphosphate + Isopentenyl diphosphate <=> Diphosphate + Geranyl diphosphate (R01658, EC 2.5.1.1). Catalysed by geranylgeranyl diphosphate synthase, type I: SXIM_04190, SXIM_06300, SXIM_06320, SXIM_25530, SXIM_50490, SXIM_51330.
2) Geranyl diphosphate + Isopentenyl diphosphate <=> trans,trans-Farnesyl diphosphate. Geranyl diphosphate + Isopentenyl diphosphate <=> Diphosphate + trans,trans-Farnesyl diphosphate (R02003, EC 2.5.1.10). Catalysed by geranylgeranyl diphosphate synthase, type I: SXIM_04190, SXIM_06300, SXIM_06320, SXIM_25530, SXIM_50490, SXIM_51330.
3) trans,trans-Farnesyl diphosphate + Isopentenyl diphosphate <=> Geranylgeranyl diphosphate. trans,trans-Farnesyl diphosphate + Isopentenyl diphosphate <=> Diphosphate + Geranylgeranyl diphosphate (R02061, EC 2.5.1.29). Catalysed by geranylgeranyl diphosphate synthase, type I: SXIM_04190, SXIM_06300, SXIM_06320, SXIM_25530, SXIM_50490, SXIM_51330.

Reaction sequence 13 (genes listed for only part of it)
1) L-Glutamate <=> L-Glutamyl-tRNA(Glu). tRNA(Glu) + L-Glutamate + ATP <=> L-Glutamyl-tRNA(Glu) + Diphosphate + AMP (R05578, EC 6.1.1.17). Catalysed by glutamyl-tRNA synthetase: SXIM_43580.
2) L-Glutamyl-tRNA(Glu) <=> (S)-4-Amino-5-oxopentanoate. Reaction R04109 (SXIM_29890), as in step 1 of reaction sequence 5.
3) (S)-4-Amino-5-oxopentanoate <=> 5-Aminolevulinate. Reaction R02272 (SXIM_30050), as in step 2 of reaction sequence 5.
4) 5-Aminolevulinate <=> Porphobilinogen. Reaction R00036 (SXIM_29920), as in step 3 of reaction sequence 5.
5) Porphobilinogen <=> Hydroxymethylbilane. Reaction R00084 (SXIM_29900), as in step 4 of reaction sequence 5.
6) Hydroxymethylbilane <=> Uroporphyrinogen III. Reaction R03165 (SXIM_38650, SXIM_29910), as in step 5 of reaction sequence 5.
7) Uroporphyrinogen III <=> Coproporphyrinogen III. Uroporphyrinogen III <=> Coproporphyrinogen III + 4 CO2 (R03197, EC 4.1.1.37). Catalysed by uroporphyrinogen decarboxylase: SXIM_46550.
8) Coproporphyrinogen III <=> Protoporphyrinogen IX. Reaction R03220 or R06895. No gene is listed for this step.
9) Protoporphyrinogen IX <=> Protoporphyrin. Protoporphyrinogen IX + 3 Oxygen <=> Protoporphyrin + 3 Hydrogen peroxide (R03222, EC 1.3.3.4). Catalysed by protoporphyrinogen/coproporphyrinogen III oxidase: SXIM_35660, SXIM_46560.
10) Protoporphyrin <=> Heme. Protoporphyrin + Fe2+ <=> Heme + 2 H+ (R00310, EC 4.98.1.1). Catalysed by protoporphyrin/coproporphyrin ferrochelatase: SXIM_45870.

Reaction sequence 14 (genes listed for only part of it)
1) GTP <=> 2,5-Diamino-6-(5-phospho-D-ribosylamino)pyrimidin-4(3H)-one. GTP + 4 H2O <=> Formate + 2,5-Diamino-6-(5-phospho-D-ribosylamino)pyrimidin-4(3H)-one + 2 Orthophosphate (R00425, EC 3.5.4.25). Catalysed by 3,4-dihydroxy 2-butanone 4-phosphate synthase / GTP cyclohydrolase II: SXIM_03150.
2) 2,5-Diamino-6-(5-phospho-D-ribosylamino)pyrimidin-4(3H)-one <=> 5-Amino-6-(5'-phosphoribosylamino)uracil. 2,5-Diamino-6-(5-phospho-D-ribosylamino)pyrimidin-4(3H)-one + H2O <=> 5-Amino-6-(5'-phosphoribosylamino)uracil + Ammonia (R03459, EC 3.5.4.26). Catalysed by diaminohydroxyphosphoribosylaminopyrimidine deaminase / 5-amino-6-(5-phosphoribosylamino)uracil reductase: SXIM_03190.
3) 5-Amino-6-(5'-phosphoribosylamino)uracil <=> 5-Amino-6-(5'-phospho-D-ribitylamino)uracil. 5-Amino-6-(5'-phospho-D-ribitylamino)uracil + NADP+ <=> 5-Amino-6-(5'-phosphoribosylamino)uracil + NADPH + H+ (R03458, EC 1.1.1.193). Catalysed by diaminohydroxyphosphoribosylaminopyrimidine deaminase / 5-amino-6-(5-phosphoribosylamino)uracil reductase: SXIM_03190.
4) 5-Amino-6-(5'-phospho-D-ribitylamino)uracil <=> 5-Amino-6-(1-D-ribitylamino)uracil. Reaction R07280. No gene is listed for this step.
5) New starting compound: D-Ribulose 5-phosphate <=> L-3,4-Dihydroxybutan-2-one 4-phosphate. D-Ribulose 5-phosphate <=> L-3,4-Dihydroxybutan-2-one 4-phosphate + Formate (R07281, EC 4.1.99.12). Catalysed by 3,4-dihydroxy 2-butanone 4-phosphate synthase / GTP cyclohydrolase II: SXIM_03150.
6) 5-Amino-6-(1-D-ribitylamino)uracil + L-3,4-Dihydroxybutan-2-one 4-phosphate <=> 6,7-Dimethyl-8-(D-ribityl)lumazine. 5-Amino-6-(1-D-ribitylamino)uracil + L-3,4-Dihydroxybutan-2-one 4-phosphate <=> 6,7-Dimethyl-8-(D-ribityl)lumazine + 2 H2O + Orthophosphate (R04457, EC 2.5.1.78). Catalysed by 6,7-dimethyl-8-ribityllumazine synthase: SXIM_03140.
7) 6,7-Dimethyl-8-(D-ribityl)lumazine <=> Riboflavin. 2 6,7-Dimethyl-8-(D-ribityl)lumazine <=> Riboflavin + 5-Amino-6-(1-D-ribitylamino)uracil (R00066, EC 2.5.1.9). Catalysed by riboflavin synthase: SXIM_03170.
8) Riboflavin <=> FMN. ATP + Riboflavin <=> ADP + FMN (R00549, EC 2.7.1.26). Catalysed by riboflavin kinase / FMN adenylyltransferase: SXIM_44740.
9) FMN <=> FAD. ATP + FMN <=> Diphosphate + FAD (R00161, EC 2.7.7.2). Catalysed by riboflavin kinase / FMN adenylyltransferase: SXIM_44740.

Reaction sequence 15 (genes listed for only part of it)
1) L-Aspartate <=> 4-Phospho-L-aspartate. Reaction R00480 (SXIM_24950), as in step 1 of reaction sequence 8.
2) 4-Phospho-L-aspartate <=> L-Aspartate 4-semialdehyde. Reaction R02291 (SXIM_07430), as in step 2 of reaction sequence 8.
3) L-Aspartate 4-semialdehyde <=> (2S,4S)-4-Hydroxy-2,3,4,5-tetrahydrodipicolinate. L-Aspartate 4-semialdehyde + Pyruvate <=> (2S,4S)-4-Hydroxy-2,3,4,5-tetrahydrodipicolinate + H2O (R10147, EC 4.3.3.7). Catalysed by 4-hydroxy-tetrahydrodipicolinate synthase: SXIM_08570, SXIM_08650, SXIM_45020.
4) (2S,4S)-4-Hydroxy-2,3,4,5-tetrahydrodipicolinate <=> 2,3,4,5-Tetrahydrodipicolinate. 2,3,4,5-Tetrahydrodipicolinate + NAD+ + H2O <=> (2S,4S)-4-Hydroxy-2,3,4,5-tetrahydrodipicolinate + NADH + H+ (R04198, EC 1.17.1.8). Catalysed by 4-hydroxy-tetrahydrodipicolinate reductase: SXIM_44970. Alternatively: 2,3,4,5-Tetrahydrodipicolinate + NADP+ + H2O <=> (2S,4S)-4-Hydroxy-2,3,4,5-tetrahydrodipicolinate + NADPH + H+ (R04199, EC 1.17.1.8). Catalysed by 4-hydroxy-tetrahydrodipicolinate reductase: SXIM_44970.
5) 2,3,4,5-Tetrahydrodipicolinate <=> LL-2,6-Diaminoheptanedioate. Reaction R07613. No gene is listed for this step.
6) LL-2,6-Diaminoheptanedioate <=> meso-2,6-Diaminoheptanedioate (R02735, EC 5.1.1.7). Catalysed by diaminopimelate epimerase: SXIM_45340.
7) meso-2,6-Diaminoheptanedioate <=> L-Lysine. meso-2,6-Diaminoheptanedioate <=> L-Lysine + CO2 (R00451, EC 4.1.1.20). Catalysed by diaminopimelate decarboxylase: SXIM_18620, SXIM_41240.

Reaction sequence 16 (genes listed for only part of it)
1) Phosphoenolpyruvate + D-Erythrose 4-phosphate <=> 2-Dehydro-3-deoxy-D-arabino-heptonate 7-phosphate. Phosphoenolpyruvate + D-Erythrose 4-phosphate + H2O <=> 2-Dehydro-3-deoxy-D-arabino-heptonate 7-phosphate + Orthophosphate (R01826, EC 2.5.1.54). Catalysed by 3-deoxy-7-phosphoheptulonate synthase: SXIM_10570, SXIM_24630.
2) 2-Dehydro-3-deoxy-D-arabino-heptonate 7-phosphate <=> 3-Dehydroquinate. 2-Dehydro-3-deoxy-D-arabino-heptonate 7-phosphate <=> 3-Dehydroquinate + Orthophosphate (R03083, EC 4.2.3.4). Catalysed by 3-dehydroquinate synthase: SXIM_03500.
3) 3-Dehydroquinate <=> 3-Dehydroshikimate. 3-Dehydroquinate <=> 3-Dehydroshikimate + H2O (R03084, EC 4.2.1.10). Catalysed by 3-dehydroquinate dehydratase II: SXIM_29530.
4) 3-Dehydroshikimate <=> Shikimate. Reaction R02413. No gene is listed for this step.
5) Shikimate <=> Shikimate 3-phosphate. ATP + Shikimate <=> ADP + Shikimate 3-phosphate (R02412, EC 2.7.1.71). Catalysed by shikimate kinase: SXIM_03510.
6) Shikimate 3-phosphate <=> 5-O-(1-Carboxyvinyl)-3-phosphoshikimate. Phosphoenolpyruvate + Shikimate 3-phosphate <=> Orthophosphate + 5-O-(1-Carboxyvinyl)-3-phosphoshikimate (R03460, EC 2.5.1.19). Catalysed by 3-phosphoshikimate 1-carboxyvinyltransferase: SXIM_38140.
7) 5-O-(1-Carboxyvinyl)-3-phosphoshikimate <=> Chorismate. 5-O-(1-Carboxyvinyl)-3-phosphoshikimate <=> Chorismate + Orthophosphate (R01714, EC 4.2.3.5). Catalysed by chorismate synthase: SXIM_03520.

Reaction sequence 17 (genes listed for only part of it)
1) D-Glucose 1-phosphate <=> ADP-glucose. Reaction R00948. No gene is listed for this step.
2) ADP-glucose <=> Amylose. Reaction R02421. No gene is listed for this step.
3) Amylose <=> Starch (R02110, EC 2.4.1.18). Catalysed by 1,4-alpha-glucan branching enzyme: SXIM_42530.
4) Starch <=> Maltodextrin. Starch + n H2O <=> (n+1) Maltodextrin (R11261, EC 3.2.1.68). Catalysed by isoamylase: SXIM_42700.
5) Maltodextrin <=> 1-alpha-D-[(1->4)-alpha-D-Glucosyl](n-1)-alpha-D-glucopyranoside (R01824, EC 5.4.99.15). Catalysed by (1->4)-alpha-D-glucan 1-alpha-D-glucosylmutase: SXIM_46690.
6) 1-alpha-D-[(1->4)-alpha-D-Glucosyl](n-1)-alpha-D-glucopyranoside <=> alpha,alpha-Trehalose. 1-alpha-D-[(1->4)-alpha-D-Glucosyl](n-1)-alpha-D-glucopyranoside + H2O <=> alpha,alpha-Trehalose + Maltodextrin (R11256, EC 3.2.1.141). Catalysed by maltooligosyltrehalose trehalohydrolase: SXIM_46660.

Reaction sequence 18
1) Chorismate <=> Prephenate (R01715, EC 5.4.99.5). Catalysed by chorismate mutase: SXIM_09470; chorismate mutase: SXIM_33380.
2) Prephenate <=> Phenylpyruvate. Prephenate <=> Phenylpyruvate + H2O + CO2 (R01373, EC 4.2.1.51). Catalysed by prephenate dehydratase: SXIM_26100.

This pathway is Biosynthesis of secondary metabolites - Streptomyces xiamenensis.
KEGG pathway sxi01110
Class: Pathway map
